Glycine, serine and threonine metabolism in an organism or community that the file does not name
Subsystem of iMF217_v2 (mfondi/CDKL5_recombinant_production), a genome-scale metabolic model of an organism or community that the file does not name. It holds 28 reactions and 32 genes.
The model file names no subsystems; reactions are grouped by the subsystem or pathway that their identifiers have in BiGG, VMH, KEGG or MetaCyc, so a group may be only a fragment of its pathway.

1. L-Homoserine:NADP+ oxidoreductase, EC 1.1.1.3
   NADP + L-Homoserine ⇌ NADPH + H+ + L-Aspartate4-semialdehyde  (cytosol)
   Genes: PSHA_RS13395 or PSHA_RS11720
   Note: KEGG_RID:R01775

2. L-Homoserine:NAD+ oxidoreductase, EC 1.1.1.3
   NAD + L-Homoserine ⇌ NADH + H+ + L-Aspartate4-semialdehyde  (cytosol)
   Genes: PSHA_RS13395 or PSHA_RS11720
   Note: KEGG_RID:R01773
PROTEIN_CLASS:1.1.1.3

3. L-Aspartate-4-semialdehyde:NADP+ oxidoreductase (phosphorylating), EC 1.2.1.11
   NADP + Phosphate + L-Aspartate4-semialdehyde ⇌ NADPH + 4-Phospho-L-aspartate  (cytosol)
   Genes: PSHA_RS10285 or PSHA_RS17375
   Note: KEGG_RID:R02291

4. D-Glycerate:NADP+ 2-oxidoreductase, EC 1.1.1.26, 1.1.1.29, 1.1.1.81
   NAD + Glycerate ⇌ NADH + H+ + Hydroxypyruvate  (cytosol)
   Genes: PSHA_RS12895
   Note: KEGG_RID:R01388
PROTEIN_CLASS:1.1.1.26

5. D-Glycerate:NADP+ 2-oxidoreductase, EC 1.1.1.79, 1.1.1.81
   NADP + Glycerate ⇌ NADPH + H+ + Hydroxypyruvate  (cytosol)
   Genes: PSHA_RS12895
   Note: KEGG_RID:R01392
PROTEIN_CLASS:1.1.1.79

6. 3-Phosphoserine:2-oxoglutarate aminotransferase, EC 2.6.1.52
   2-Oxoglutarate + phosphoserine ⇌ L-Glutamate + 3-Phosphonooxypyruvate  (cytosol)
   Genes: PSHA_RS07000
   Note: KEGG_RID:R04173

7. 3-Phospho-D-glycerate:NAD+ 2-oxidoreductase, EC 1.1.1.95
   NAD + 3-Phosphoglycerate ⇌ NADH + H+ + 3-Phosphonooxypyruvate  (cytosol)
   Genes: PSHA_RS03255 or PSHA_RS10625
   Note: KEGG_RID:R01513

8. ATP:L-homoserine O-phosphotransferase, EC 2.7.1.39
   ATP + L-Homoserine → ADP + O-Phospho-L-homoserine  (cytosol)
   Genes: PSHA_RS11715
   Note: KEGG_RID:R01771

9. O-Phospho-L-homoserine phospho-lyase (adding water), EC 4.2.3.1, 4.2.99.2
   H2O + O-Phospho-L-homoserine → Phosphate + H+ + L-Threonine  (cytosol)
   Genes: PSHA_RS11710
   Note: KEGG_RID:R01466
PROTEIN_CLASS:4.2.99.2

10. L-Threonine acetaldehyde-lyase, EC 4.1.2.5
   L-Threonine ⇌ Glycine + Acetaldehyde  (cytosol)
   Genes: PSHA_RS16270
   Note: KEGG_RID:R00751

11. 5,10-Methylenetetrahydrofolate:glycine hydroxymethyltransferase, EC 2.1.2.1
   H2O + Glycine + 5-10-Methylenetetrahydrofolate ⇌ L-Serine + Tetrahydrofolate  (cytosol)
   Genes: PSHA_RS11705
   Note: KEGG_RID:R00945

12. L-serine ammonia-lyase, EC 4.2.1.13, 4.3.1.17, 4.3.1.19
   L-Serine ⇌ NH3 + Pyruvate  (cytosol)
   Genes: PSHA_RS05770
   Note: KEGG_RID:R00220
PROTEIN_CLASS:4.3.1.15

13. L-Serine hydro-lyase (adding indoleglycerol-phosphate), EC 4.2.1.20
   L-Serine + Indoleglycerol phosphate ⇌ H2O + L-Tryptophan + Glyceraldehyde3-phosphate  (cytosol)
   Genes: PSHA_RS06355 and PSHA_RS06350
   Note: KEGG_RID:R02722

14. CDPdiacylglycerol:L-serine 3-O-phosphatidyltransferase, EC 2.7.8.8
   L-Serine + CDP-diacylglycerol ⇌ CMP + H+ + ps_BS  (cytosol)
   Genes: PSHA_RS08430

15. S-aminomethyldihydrolipoylprotein:(6S)-tetrahydrofolate, EC 2.1.2.10
   Tetrahydrofolate + S-Aminomethyldihydrolipoylprotein ⇌ NH3 + 5-10-Methylenetetrahydrofolate + Dihydrolipolprotein  (cytosol)
   Genes: PSHA_RS12180 and PSHA_RS12185
   Note: KEGG_RID:R04125
PROTEIN_CLASS:2.1.2.10

16. dihydrolipoylprotein:NAD+ oxidoreductase, EC 1.8.1.4
   NAD + Dihydrolipolprotein ⇌ NADH + H+ + Lipoylprotein  (cytosol)
   Genes: PSHA_RS03700 or (PSHA_RS12175 and PSHA_RS12180)
   Note: KEGG_RID:R03815
PROTEIN_CLASS:1.8.1.4

17. glycine:lipoylprotein oxidoreductase (decarboxylating and, EC 1.4.4.2
   Glycine + H+ + Lipoylprotein → CO2 + S-Aminomethyldihydrolipoylprotein  (cytosol)
   Genes: PSHA_RS12175
   Note: KEGG_RID:R03425
PROTEIN_CLASS:1.4.4.2

18. Succinyl-CoA:glycine C-succinyl-transferase(decarboxylating), EC 2.3.1.29
   Acetyl-CoA + Glycine ⇌ CoA + L-2-Amino-acetoacetate  (cytosol)
   Genes: PSHA_RS11425
   Note: KEGG_RID:R00371
PROTEIN_CLASS:2.3.1.37

19. L-Threonine:NAD+ oxidoreductase, EC 1.1.1.103
   NAD + L-Threonine ⇌ NADH + H+ + L-2-Amino-acetoacetate  (cytosol)
   Genes: PSHA_RS11420
   Note: KEGG_RID:R01465

20. Aminoacetic acid:oxygen oxidoreductase (deaminating), EC 1.4.3.19, 1.4.3.2, 1.4.3.3
   H2O + O2 + Glycine → NH3 + H2O2 + Glyoxalate  (cytosol)
   Genes: PSHA_RS02330
   Note: KEGG_RID:R00366
PROTEIN_CLASS:1.4.3.3

21. L-threonine ammonia-lyase, EC 4.3.1.19
   L-Threonine → NH3 + 2-Oxobutyrate  (cytosol)
   Genes: PSHA_RS13605
   Note: KEGG_RID:R00996
PROTEIN_CLASS:4.3.1.19

22. ATP:L-aspartate 4-phosphotransferase, EC 2.7.2.4
   ATP + L-Aspartate + H+ → ADP + 4-Phospho-L-aspartate  (cytosol)
   Genes: PSHA_RS13395 or PSHA_RS06160 or PSHA_RS02605 or PSHA_RS11720
   Note: KEGG_RID:R00480

23. L-O-Phosphoserine phosphohydrolase, EC 3.1.3.3
   H2O + phosphoserine → Phosphate + L-Serine + H+  (cytosol)
   Genes: PSHA_RS03230
   Note: KEGG_RID:R00582

24. choline dehydrogenase, EC 1.1.1.1
   NAD + Choline ⇌ NADH + H+ + Betaine aldehyde  (cytosol)
   Genes: PSHA_RS16105 or PSHA_RS16860
   Note: KEGG_RID:R08557

25. p-Cumic alcohol:NADP+ oxidoreductase, EC 1.2.1.8
   H2O + NADP + Betaine aldehyde ⇌ NADPH + 2 H+ + BET  (cytosol)
   Genes: PSHA_RS16865
   Note: KEGG_RID:R02566

26. p-cumic alcohol:NAD+ oxidoreductase, EC 1.2.1.8
   H2O + NAD + Betaine aldehyde ⇌ NADH + 2 H+ + BET  (cytosol)
   Genes: PSHA_RS16865
   Note: KEGG_RID:R02565

27. ATP:(R)-glycerate 3-phosphotransferase, EC 2.7.1.31
   ATP + Glycerate ⇌ ADP + 3-Phosphoglycerate  (cytosol)
   Genes: GapFill
   Note: KEGG_RID:R01514
PROTEIN_CLASS:2.7.1.31

28. Aminoacetone:oxygen oxidoreductase(deaminating)(flavin-containing), EC 1.4.3.21, 1.4.3.4
   H2O + O2 + Aminoacetone → NH3 + H2O2 + 2-Oxopropanal  (cytosol)
   Genes: PSHA_RS15705

Genes: PSHA_RS16270, PSHA_RS13395, PSHA_RS11720, PSHA_RS12895, PSHA_RS03255, PSHA_RS10625, PSHA_RS07000, PSHA_RS11715, PSHA_RS13605, PSHA_RS11705, PSHA_RS12175, PSHA_RS11710, PSHA_RS16865, PSHA_RS05770, PSHA_RS11425, PSHA_RS06160, PSHA_RS02605, PSHA_RS06355, PSHA_RS06350, PSHA_RS12180, PSHA_RS12185, PSHA_RS10285, PSHA_RS17375, PSHA_RS03700, PSHA_RS11420, PSHA_RS03230, PSHA_RS16105, PSHA_RS16860, PSHA_RS02330, PSHA_RS08430, GapFill, PSHA_RS15705